One subsystem of 418136.12 (emmamglass/PATHGENN), a genome-scale metabolic model of Francisella tularensis subsp. tularensis WY96-3418: 22 reactions and 28 genes.
The model file names no subsystems; reactions are grouped by the subsystem or pathway that their identifiers have in BiGG, VMH, KEGG or MetaCyc, so a group may be only a fragment of its pathway.
The model names genes by KEGG entries, such as ssg:Selsp_1219. These are probably homologs, not this organism's own genes.

1. L-O-Phosphoserine phosphohydrolase, EC 3.1.3.3
   phosphoserine + H2O → L-Serine + Phosphate  (cytosol)
   Genes: ssg:Selsp_1219 or ftw:FTW_1444

2. L-Serine Ammonia-Lyase, EC 4.2.1.13, 4.3.1.17, 4.3.1.19
   L-Serine → NH3 + Pyruvate  (cytosol)
   Genes: ftw:FTW_1434

3. Cdp-Diacylglycerol:L-Serine 3-Phosphatidyltransferase, EC 2.7.8.8
   L-Serine + CDP-diacylglycerol ⇌ ps_BS + CMP + H+  (cytosol)
   Genes: ftl:FTL_0329

4. Tryptophan Synthase, EC 4.2.1.20
   L-Serine + Indoleglycerol phosphate ⇌ H2O + L-Tryptophan + Glyceraldehyde3-phosphate  (cytosol)
   Genes: ftw:FTW_0012 or ftw:FTW_0013

5. L-Serine Hydro-Lyase (Adding Hydrogen Sulfide, L-Cysteine-Forming), EC 4.2.1.22
   H2S + L-Serine + H+ ⇌ H2O + L-Cysteine  (cytosol)
   Genes: ftl:FTL_1174

6. CYSTATHIONINE-BETA-SYNTHASE-RXN, EC 4.2.1.22
   Homocysteine + L-Serine ⇌ (2R)-2-azaniumyl-4-{[(2R)-2-azaniumyl-2-carboxylatoethyl]sulfanyl}butanoate + H2O  (cytosol)
   Genes: ftl:FTL_1174

7. 5,10-Methylenetetrahydrofolate:glycine hydroxymethyltransferase, EC 2.1.2.1
   L-Serine + Tetrahydrofolate ⇌ H2O + Glycine + 5-10-Methylenetetrahydrofolate  (cytosol)
   Genes: ftu:FTT_1241

8. Glycine-Cleavage Complex (Lipoylprotein), Mitochondrial, EC 1.4.4.2
   Lipoylprotein + Glycine + H+ ⇌ S-Aminomethyldihydrolipoylprotein + CO2  (cytosol)
   Genes: ftu:FTT_0409 or ftw:FTW_1663

9. S-Aminomethyldihydrolipoylprotein:(6S)-Tetrahydrofolate Aminomethyltransferase (Ammonia-Forming), EC 2.1.2.10
   Tetrahydrofolate + S-Aminomethyldihydrolipoylprotein ⇌ Dihydrolipolprotein + NH3 + 5-10-Methylenetetrahydrofolate  (cytosol)
   Genes: bsed:DN745_17140 or ftw:FTW_1666

10. dihydrolipoylprotein:NAD+ oxidoreductase, EC 1.8.1.4
   NAD + Dihydrolipolprotein ⇌ NADH + H+ + Lipoylprotein  (cytosol)
   Genes: stj:SALIVA_0696 or ftw:FTW_0810

11. Acetyl-Coa:Glycine C-Acetyltransferase, EC 2.3.1.29
   Acetyl-CoA + Glycine ⇌ CoA + L-2-Amino-acetoacetate  (cytosol)
   Genes: ftw:FTW_1527

12. L-Threonine:NAD+ oxidoreductase, EC 1.1.1.103
   L-Threonine + NAD ⇌ L-2-Amino-acetoacetate + NADH + H+  (cytosol)
   Genes: ftu:FTT_0713c

13. Homoserine Dehydrogenase, EC 1.1.1.3
   L-Homoserine + NAD ⇌ NADH + H+ + L-Aspartate4-semialdehyde  (cytosol)
   Genes: ftw:FTW_1648

14. Aspartate-Semialdehyde Dehydrogenase, EC 1.2.1.11
   4-Phospho-L-aspartate + NADPH + H+ ⇌ L-Aspartate4-semialdehyde + NADP + Phosphate  (cytosol)
   Genes: ftw:FTW_1649 or kci:CKCE_0405

15. Homoserine Dehydrogenase, EC 1.1.1.3
   NADP + L-Homoserine ⇌ NADPH + H+ + L-Aspartate4-semialdehyde  (cytosol)
   Genes: ftw:FTW_1648

16. Aspartate Kinase, EC 2.7.2.4
   ATP + L-Aspartate ⇌ ADP + 4-Phospho-L-aspartate  (cytosol)
   Genes: ftw:FTW_1648

17. N2-acetyl-L-2,4-diaminobutanoate amidohydrolase, EC 3.5.1.-, 3.5.1.125
   (2S)-2-acetamido-4-aminobutanoate + H2O ⇌ L-2,4-Diaminobutyrate + Acetate  (cytosol)
   Genes: thin:CRN91_04520

18. Creatine amidinohydrolase, EC 3.5.3.3
   Creatine + H2O → Urea + Sarcosine  (cytosol)
   Genes: dva:DAD186_08130

19. Phosphoglycerate Dehydrogenase, EC 1.1.1.95
   NAD + 3-Phosphoglycerate ⇌ 3-Phosphonooxypyruvate + NADH + H+  (cytosol)
   Genes: ftw:FTW_0716

20. 3Php Transaminase, EC 2.6.1.52
   2-Oxoglutarate + phosphoserine ⇌ L-Glutamate + 3-Phosphonooxypyruvate  (cytosol)
   Genes: ftw:FTW_0980

21. ATP:L-homoserine O-phosphotransferase, EC 2.7.1.39
   ATP + L-Homoserine → ADP + H+ + O-Phospho-L-homoserine  (cytosol)
   Genes: ftw:FTW_1647

22. O-Phospho-L-homoserine phospho-lyase (adding water), EC 4.2.3.1, 4.2.99.2
   O-Phospho-L-homoserine + H2O → Phosphate + L-Threonine  (cytosol)
   Genes: ftn:FTN_1044 or fcf:FNFX1_1086 or ftw:FTW_1092 or ftw:FTW_1646

Subsystem: Glycine, serine and threonine metabolism